Pentose phosphate pathway in Arcanobacterium haemolyticum (strain ATCC 9345 / DSM 20595 / NBRC 15585 / NCTC 8452 / 11018)
Subsystem of Path2Models BMID000000141523, a genome-scale metabolic model of Arcanobacterium haemolyticum (strain ATCC 9345 / DSM 20595 / NBRC 15585 / NCTC 8452 / 11018). It holds 20 reactions and 27 genes.
The model assigns no subsystems; reactions are grouped by the KEGG pathway of their KEGG reaction, so a group may be only a fragment of its pathway. Arrows are two-way because the pipeline did not curate directions.

1. D-fructose-1,6-bisphosphate D-glyceraldehyde-3-phosphate-lyase (glycerone-phosphate-forming), EC 4.1.2.13
   D-fructofuranose 1,6-bisphosphate(4-) ⇌ D-glyceraldehyde 3-phosphate + glycerone phosphate  (intracellular)
   Genes: Arch_0192 or MetaCyc_GI54_196_MONOMER

2. 2-dehydro-3-deoxy-D-gluconate-6-phosphate D-glyceraldehyde-3-phosphate-lyase, EC 4.1.2.-, 4.1.2.14
   pyruvate + D-glyceraldehyde 3-phosphate ⇌ 2-dehydro-3-deoxy-6-phosphonato-D-gluconate(3-)  (intracellular)
   Genes: Arch_0438

3. ATP:2-dehydro-3-deoxy-D-gluconate 6-phosphotransferase, EC 2.7.1.45
   H(+) + 2-dehydro-3-deoxy-6-phosphonato-D-gluconate(3-) + ADP ⇌ ATP + 2-dehydro-3-deoxy-D-gluconate  (intracellular)
   Genes: Arch_0437 or MetaCyc_GI54_47_MONOMER

4. 2-deoxy-D-ribose-5-phosphate acetaldehyde-lyase (D-glyceraldehyde-3-phosphate-forming), EC 4.1.2.4
   D-glyceraldehyde 3-phosphate + acetaldehyde ⇌ 2-deoxy-D-ribofuranose 5-phosphate(2-)  (intracellular)
   Genes: Arch_1264 or MetaCyc_GI54_1307_MONOMER

5. R02750, EC 2.7.1.15
   H(+) + 2-deoxy-D-ribofuranose 5-phosphate(2-) + ADP ⇌ ATP + Deoxyribose  (intracellular)
   Genes: Arch_1729

6. 2-deoxy-D-ribose 1-phosphate 1,5-phosphomutase, EC 5.4.2.7
   2-deoxy-alpha-D-ribose 1-phosphate(2-) ⇌ 2-deoxy-D-ribofuranose 5-phosphate(2-)  (intracellular)
   Genes: MetaCyc_GI54_1306_MONOMER

7. Sedoheptulose-7-phosphate:D-glyceraldehyde-3-phosphate glycolaldehyde transferase, EC 2.2.1.1
   sedoheptulose 7-phosphate(2-) + D-glyceraldehyde 3-phosphate ⇌ D-xylulose 5-phosphate(2-) + D-ribose 5-phosphate  (intracellular)
   Genes: Arch_0880 or MetaCyc_GI54_912_MONOMER

8. ATP:D-ribose-5-phosphate diphosphotransferase, EC 2.7.6.1
   H(+) + AMP + 5-phosphoribosyl diphosphate ⇌ ATP + D-ribose 5-phosphate  (intracellular)
   Genes: Arch_1520 or MetaCyc_GI54_1571_MONOMER

9. ATP:D-ribose 5-phosphotransferase, EC 2.7.1.15
   H(+) + ADP + D-ribose 5-phosphate ⇌ ATP + beta-D-ribose  (intracellular)
   Genes: Arch_1729

10. D-ribose-5-phosphate aldose-ketose-isomerase, EC 5.3.1.20, 5.3.1.6
   D-ribulose 5-phosphate(2-) ⇌ D-ribose 5-phosphate  (intracellular)
   Genes: Arch_0475 or Arch_1476 or MetaCyc_GI54_493_MONOMER or MetaCyc_GI54_1526_MONOMER

11. D-Ribose 1,5-phosphomutase, EC 5.4.2.2, 5.4.2.7
   alpha-D-ribose 1-phosphate(2-) ⇌ D-ribose 5-phosphate  (intracellular)
   Genes: Arch_0131

12. D-Ribulose-5-phosphate 3-epimerase, EC 5.1.3.1
   D-xylulose 5-phosphate(2-) ⇌ D-ribulose 5-phosphate(2-)  (intracellular)
   Genes: Arch_0860 or MetaCyc_GI54_891_MONOMER

13. D-Fructose 6-phosphate:D-glyceraldehyde-3-phosphate glycolaldehyde transferase, EC 2.2.1.1
   D-xylulose 5-phosphate(2-) + D-erythrose 4-phosphate(2-) ⇌ D-glyceraldehyde 3-phosphate + beta-D-fructofuranose 6-phosphate(2-)  (intracellular)
   Genes: Arch_0880 or MetaCyc_GI54_912_MONOMER

14. sedoheptulose-7-phosphate:D-glyceraldehyde-3-phosphate glyceronetransferase, EC 2.2.1.2
   D-erythrose 4-phosphate(2-) + beta-D-fructofuranose 6-phosphate(2-) ⇌ sedoheptulose 7-phosphate(2-) + D-glyceraldehyde 3-phosphate  (intracellular)
   Genes: Arch_0043 or MetaCyc_GI54_45_MONOMER

15. ATP:D-fructose-6-phosphate 1-phosphotransferase, EC 2.7.1.11
   H(+) + D-fructofuranose 1,6-bisphosphate(4-) + ADP ⇌ ATP + beta-D-fructofuranose 6-phosphate(2-)  (intracellular)
   Genes: Arch_1291 or MetaCyc_GI54_777_MONOMER or MetaCyc_GI54_1334_MONOMER

16. alpha-D-Glucose 6-phosphate ketol-isomerase, EC 5.3.1.9
   beta-D-fructofuranose 6-phosphate(2-) ⇌ alpha-D-glucose 6-phosphate(2-)  (intracellular)
   Genes: Arch_1289 or MetaCyc_GI54_1332_MONOMER

17. alpha-D-Glucose 6-phosphate ketol-isomerase, EC 5.1.3.15, 5.3.1.9
   alpha-D-glucose 6-phosphate(2-) ⇌ beta-D-glucose 6-phosphate(2-)  (intracellular)
   Genes: Arch_1289

18. D-Fructose-1,6-bisphosphate 1-phosphohydrolase, EC 3.1.3.11
   H2O + D-fructofuranose 1,6-bisphosphate(4-) ⇌ beta-D-fructofuranose 6-phosphate(2-) + phosphate  (intracellular)
   Genes: Arch_1291

19. ADP:D-fructose-6-phosphate 1-phosphotransferase, EC 2.7.1.146
   H(+) + AMP + D-fructofuranose 1,6-bisphosphate(4-) ⇌ ADP + beta-D-fructofuranose 6-phosphate(2-)  (intracellular)
   Genes: Arch_1291

20. D-gluconate:NADP+ 2-oxidoreductase, EC 1.1.1.215
   H(+) + 2-dehydro-D-gluconate + NADPH ⇌ D-gluconate + NADP(+)  (intracellular)